UTI89 (AuReMe/MeneVal): L-tryptophan biosynthesis
Organism: an organism or community that the file does not name
6 reactions and 7 genes.

1. putative salicylate synthetase
   chorismate + L-glutamine <-> H+ + anthranilate + L-glutamate + pyruvate  (cytosol)
   Genes: (UTI89_C1532) or (UTI89_C1533) or (UTI89_C2178)

2. hypothetical protein YbiB
   N-(5-phosphoribosyl)-anthranilate + diphosphate <-> anthranilate + 5-phospho-α-D-ribose 1-diphosphate  (cytosol)
   Genes: (UTI89_C0803) or (UTI89_C1532)

3. anthranilate isomerase
   N-(5-phosphoribosyl)-anthranilate -> 1-(2-carboxyphenylamino)-1-deoxy-D-ribulose 5-phosphate  (cytosol)
   Genes: UTI89_C1531

4. anthranilate isomerase
   H+ + 1-(2-carboxyphenylamino)-1-deoxy-D-ribulose 5-phosphate -> (1S,2R)-1-C-(indol-3-yl)glycerol 3-phosphate + CO2 + H2O  (cytosol)
   Genes: UTI89_C1531

5. tryptophan synthase
   (1S,2R)-1-C-(indol-3-yl)glycerol 3-phosphate <-> indole + D-glyceraldehyde 3-phosphate  (cytosol)
   Genes: (UTI89_C1529) or (UTI89_C1530)

6. tryptophan synthase
   L-serine + indole -> L-tryptophan + H2O  (cytosol)
   Genes: (UTI89_C1529) or (UTI89_C1530)